Alternate Carbon Metabolism in an organism or community that the file does not name
Subsystem of GCF_001423985 (apachecolab/GEM-Generation-Pipeline), a genome-scale metabolic model of an organism or community that the file does not name. It holds 45 reactions and 43 genes.
The model file names no subsystems; reactions are grouped by the subsystem or pathway that their identifiers have in BiGG, VMH, KEGG or MetaCyc, so a group may be only a fragment of its pathway.

- 3-Hydroxypropanal + H+ + NADPH ⇌ 1,3-Propanediol + NADP+ in the cytosol. 1,3-propanediol dehydrogenase, encoded by WP_056066855.1.
- N-acetylmuramate 6-phosphate + H2O → N-Acetyl-D-glucosamine 6-phosphate + D-Lactate in the cytosol. N-acetylmuramate 6-phosphate hydrolase (EC 4.2.1.126), encoded by WP_056070754.1. Rhea 26410, 26411; KEGG R08555; MetaNetX MNXR95273.
- N-Acetyl-D-mannosamine 6-phosphate ⇌ N-Acetyl-D-glucosamine 6-phosphate in the cytosol. N-acetylmannosamine 6-phosphate epimerase (EC 5.1.3.9), no gene assigned. Rhea 25257, 25258; KEGG R02087; MetaNetX MNXR95804.
- D-Glyceraldehyde + H+ + NADH ⇌ Glycerol + NAD+ in the cytosol. Alcohol dehydrogenase (glycerol) (EC 1.1.1.21, 1.1.1.72), encoded by WP_056071022.1. Rhea 30027, 30028; KEGG R01036; MetaNetX MNXR95709.
- H2O + NAD+ + Phenylacetaldehyde ⇌ 2 H+ + NADH + Phenylacetic acid in the cytosol. Aldehyde dehydrogenase (phenylacetaldehyde, NAD) (EC 1.2.1.39, 1.2.1.5), encoded by WP_056066919.1 or WP_056071022.1. Rhea 21392, 21393; KEGG R02536; MetaNetX MNXR95743.
- H2O + NADP+ + Propanal → 2 H+ + NADPH + Propionate (n-C3:0) in the cytosol. Aldehyde dehydrogenase (propanal, NADP), encoded by WP_056066855.1 or WP_056071022.1. MetaNetX MNXR95754.
- ATP + CoA + Propionate (n-C3:0) → ADP + Phosphate + Propanoyl-CoA in the cytosol. Acetate-CoA ligase (ADP-forming) (EC 6.2.1.13), encoded by WP_056073530.1. MetaNetX MNXR95221.
- H2O + Oxaloacetate + Propanoyl-CoA → 2-Methylcitrate + CoA + H+ in the cytosol. 2-methylcitrate synthase (EC 2.3.3.5), no gene assigned. Rhea 23780, 23781; KEGG R00931; MetaNetX MNXR101417.
- 2-Methylcitrate → Cis-2-Methylaconitate + H2O in the cytosol. 2-methylcitrate dehydratase (EC 4.2.1.79), no gene assigned. Rhea 17725, 17726; KEGG R04424; MetaNetX MNXR101413.
- Cis-2-Methylaconitate + H2O ⇌ Methylisocitrate in the cytosol. 2-methylisocitrate dehydratase (EC 4.2.1.99), encoded by WP_056066331.1. Rhea 17941, 17942; KEGG R04425; MetaNetX MNXR101580.
- Methylisocitrate ⇌ Pyruvate + Succinate in the cytosol. Methylisocitrate lyase (EC 4.1.3.30), no gene assigned. Rhea 16809, 16810; KEGG R00409; MetaNetX MNXR101415.
- N-Acetyl-D-mannosamine + ATP → N-Acetyl-D-mannosamine 6-phosphate + ADP + H+ in the cytosol. N-acetyl-D-mannosamine kinase (EC 2.7.1.60), encoded by WP_056068665.1. Rhea 25253, 25254; KEGG R02705; MetaNetX MNXR95805.
- Cyclic diguanosine monophosphate + H2O → 5-Phosphoguanylyl(3->5)guanosine + H+ in the cytosol. 3,5-cyclic-nucleotide phosphodiesterase, encoded by WP_056067280.1 or WP_056069722.1 or WP_056071179.1 or WP_056072315.1 or WP_082482199.1. MetaNetX MNXR96524.
- 2,4-Dihydroxyhept-2-enedioate → Pyruvate + Succinic semialdehyde in the cytosol. 2,4-dihydroxyhept-2-ene-1,7-dioic acid aldolase (EC 4.1.2.52), no gene assigned. KEGG R01647; MetaNetX MNXR138233.
- ATP + Deoxyribose → 2-Deoxy-D-ribose 5-phosphate + ADP + H+ in the cytosol. Deoxyribokinase (EC 2.7.1.15), no gene assigned. KEGG R02750; MetaNetX MNXR97781.
- 2-Deoxy-D-ribose 5-phosphate → Acetaldehyde + Glyceraldehyde 3-phosphate in the cytosol. Deoxyribose-phosphate aldolase (EC 4.1.2.4), encoded by WP_056068088.1. Rhea 12821, 12822; KEGG R01066; MetaNetX MNXR97787.
- Acetaldehyde + H2O + NAD+ → Acetate + 2 H+ + NADH in the cytosol. Aldehyde dehydrogenase (acetaldehyde, NAD) (EC 1.2.1.3, 1.2.1.5), encoded by WP_056065360.1 or WP_056066584.1 or WP_056066919.1 or WP_056071022.1 or WP_200937038.1. Rhea 25294, 25295; KEGG R00710; MetaNetX MNXR95749.
- Acetaldehyde + H2O + NADP+ → Acetate + 2 H+ + NADPH in the cytosol. Aldehyde dehydrogenase (acetaldehyde, NADP) (EC 1.2.1.-, 1.2.1.4, 1.2.1.5), encoded by WP_056066647.1 or WP_056066855.1 or WP_056071022.1 or WP_056073819.1. Rhea 25298, 25299; KEGG R00711; MetaNetX MNXR95750.
- D-Tagatose 1,6-biphosphate ⇌ Dihydroxyacetone phosphate + Glyceraldehyde 3-phosphate in the cytosol. Tagatose-bisphosphate aldolase (EC 4.1.2.40), no gene assigned. Rhea 22948, 22949; KEGG R01069; MetaNetX MNXR104798.
- Dihydroxyacetone phosphate + H2O → Dihydroxyacetone + Phosphate in the cytosol. Alkaline phosphatase (EC 3.1.3.1, 3.1.3.2), encoded by WP_056067741.1 or WP_056070425.1. Rhea 51728, 51729; KEGG R01010; MetaNetX MNXR95764.
- Dihydroxyacetone + Phosphoenolpyruvate → Dihydroxyacetone phosphate + Pyruvate in the cytosol. Dihydroxyacetone phosphotransferase (EC 2.7.1.121), no gene assigned. Rhea 18381, 18382; KEGG R01012; MetaNetX MNXR97364.
- Glycerol 3-phosphate + NADP+ ⇌ Dihydroxyacetone phosphate + H+ + NADPH in the cytosol. Glycerol-3-phosphate dehydrogenase (NADP) (EC 1.1.1.94), encoded by WP_056066858.1. Rhea 11096, 11097; KEGG R00844; MetaNetX MNXR99877.
- ATP + D-Galactose ⇌ ADP + Alpha-D-Galactose 1-phosphate + H+ in the cytosol. Galactokinase (EC 2.7.1.6), encoded by WP_056072098.1. Rhea 13553, 13554; KEGG R01092; MetaNetX MNXR99985.
- Alpha-D-Galactose 1-phosphate + UDPglucose ⇌ D-Glucose 1-phosphate + UDPgalactose in the cytosol. UDPglucose--hexose-1-phosphate uridylyltransferase (EC 2.7.7.12), no gene assigned. Rhea 13989, 13990; KEGG R00955; MetaNetX MNXR143436.
- D-Glucose 1-phosphate ⇌ D-Glucose 6-phosphate in the cytosol. Phosphoglucomutase (EC 5.4.2.2, 5.4.2.5, 5.4.2.8), encoded by WP_056066104.1 or WP_056066107.1 or WP_056068247.1. KEGG R08639; MetaNetX MNXR102548.
- D-Glucose 6-phosphate + UDPglucose → H+ + Alpha,alpha'-Trehalose 6-phosphate + UDP in the cytosol. Alpha,alpha-trehalose-phosphate synthase (UDP-forming) (EC 2.4.1.15), no gene assigned. Rhea 18889, 18890; KEGG R00836, R06043; MetaNetX MNXR143415.
- H2O + Alpha,alpha'-Trehalose 6-phosphate → D-Glucose 6-phosphate + D-Glucose in the cytosol. Trehalose-6-phosphate hydrolase (EC 3.2.1.122, 3.2.1.93), encoded by WP_056072115.1. Rhea 23008, 23009; KEGG R00837, R06113; MetaNetX MNXR104925.
- UDPglucose ⇌ UDPgalactose in the cytosol. UDPglucose 4-epimerase (EC 5.1.3.2), encoded by WP_056068207.1 or WP_056068688.1 or WP_056071901.1. Rhea 22168, 22169; KEGG R00291; MetaNetX MNXR143428.
- 3-Phosphohydroxypyruvate + H2O → Hydroxypyruvate + Phosphate in the cytosol. 3-phosphohydroxypyruvate phosphatase, encoded by WP_056073012.1.
- H2O + Lactose → D-Galactose + D-Glucose in the periplasm. B-galactosidase (EC 3.2.1.108, 3.2.1.23), encoded by WP_056065728.1 or WP_056070843.1. Rhea 10076, 10077; KEGG R01100, R06114; MetaNetX MNXR101000.
- H2O + L-Lactaldehyde + NAD+ → 2 H+ + L-Lactate + NADH in the cytosol. Lactaldehyde dehydrogenase (EC 1.2.1.22), encoded by WP_056066584.1 or WP_056066919.1 or WP_056071022.1. Rhea 14277, 14278; KEGG R01446; MetaNetX MNXR101018.
- H+ + L-Lactaldehyde + NADH ⇌ (S)-Propane-1,2-diol + NAD+ in the cytosol. Lacaldehyde reductase (S-propane-1,2-diol forming) (EC 1.1.1.77), encoded by WP_056066584.1. Rhea 15933, 15934; KEGG R02258; MetaNetX MNXR95714.
- H+ + L-Lactaldehyde + NADPH → (S)-Propane-1,2-diol + NADP+ in the cytosol. Lacaldehyde reductase (S-propane-1,2-diol forming), encoded by WP_056068915.1.
- FAD + Isovaleryl-CoA ⇌ 3-Methylbut-2-enoyl-CoA + FADH2 in the cytosol. 3-Methylbutanoyl-CoA:(acceptor) 2,3-oxidoreductase (EC 1.3.8.4, 1.3.8.7, 1.3.99.10), no gene assigned. Rhea 12276, 12277; KEGG R04095; MetaNetX MNXR95318.
- Succinyl-CoA → (S)-Methylmalonyl-CoA in the cytosol. Methylmalonyl-CoA mutase, encoded by WP_056069660.1. MetaNetX MNXR101660.
- H+ + (S)-Methylmalonyl-CoA → CO2 + Propanoyl-CoA in the cytosol. Methylmalonyl-CoA decarboxylase (EC 4.1.1.41, 4.1.1.9), no gene assigned. Rhea 21396, 21397; KEGG R00923; MetaNetX MNXR101656.
- (R)-Methylmalonyl-CoA ⇌ (S)-Methylmalonyl-CoA in the cytosol. Methylmalonyl-CoA epimerase (EC 5.1.99.1), encoded by WP_056067690.1. Rhea 20553, 20554; KEGG R02765; MetaNetX MNXR101657.
- Succinyl-CoA → (R)-Methylmalonyl-CoA in the cytosol. Methylmalonyl-CoA mutase (EC 5.4.99.2), encoded by WP_056069660.1 or WP_056070153.1. Rhea 22888, 22889; KEGG R00833; MetaNetX MNXR101661.
- ATP + D-Tagatose 6-phosphate → ADP + H+ + D-Tagatose 1,6-biphosphate in the cytosol. Phosphofructokinase (EC 2.7.1.11, 2.7.1.144, 2.7.1.56), encoded by WP_056073362.1. Rhea 12420, 12421; KEGG R03236; MetaNetX MNXR102509.
- 2-Phosphoglycolate + H2O → Glycolate + Phosphate in the cytosol. Phosphoglycolate phosphatase (EC 3.1.3.18), encoded by WP_235498559.1. Rhea 14369, 14370; KEGG R01334; MetaNetX MNXR102543.
- Glycolate + Menaquinone 8 → Glyoxylate + Menaquinol 8 in the cytosol. Glycolate oxidase, encoded by WP_056069769.1. MetaNetX MNXR100340.
- D-Mannose 1-phosphate ⇌ D-Mannose 6-phosphate in the cytosol. Phosphomannomutase (EC 5.4.2.8), encoded by WP_056066273.1 or WP_056068504.1. Rhea 11140, 11141; KEGG R01818; MetaNetX MNXR101729.
- D-Mannose 6-phosphate ⇌ D-Fructose 6-phosphate in the cytosol. Mannose-6-phosphate isomerase (EC 5.3.1.8), encoded by WP_056068557.1. KEGG R01819; MetaNetX MNXR101382.
- H+ + D-Lactaldehyde + NADPH → (R)-Propane-1,2-diol + NADP+ in the cytosol. Propane-1,2-diol:NADP+ 1-oxidoreductase (EC 1.1.1), encoded by WP_056068915.1. MetaNetX MNXR103108.
- FAD + Pentanoyl-CoA ⇌ FADH2 + Pent-2-enoyl-CoA in the cytosol. Acyl-CoA dehydrogenase (pentanoyl-CoA), encoded by WP_056069107.1. Rhea 43456, 43457; MetaNetX MNXR105196.

Genes: WP_056066855.1, WP_056073530.1, WP_056070754.1, WP_056071022.1, WP_056066919.1, WP_056065360.1, WP_056066584.1, WP_200937038.1, WP_056066647.1, WP_056073819.1, WP_056067741.1, WP_056070425.1, WP_056068665.1, WP_056067280.1, WP_056069722.1, WP_056071179.1, WP_056072315.1, WP_082482199.1, WP_056068088.1, WP_056066858.1, WP_056072098.1, WP_056069769.1, WP_056073012.1, WP_056065728.1, WP_056070843.1, WP_056068915.1, WP_056068557.1, WP_056066331.1, WP_056067690.1, WP_056069660.1, WP_056070153.1, WP_056073362.1, WP_235498559.1, WP_056066104.1, WP_056066107.1, WP_056068247.1, WP_056066273.1, WP_056068504.1, WP_056072115.1, WP_056068207.1, WP_056068688.1, WP_056071901.1, WP_056069107.1